Cardiolipin Biosynthesis CL(16:1(9Z)/20:4(5Z,8Z,11Z,14Z)/16:1(9Z)/20:4(5Z,8Z,11Z,14Z)) (SMP0093241, PW094262)

Organism: Rattus norvegicus
Category: Metabolic

Summary
Cardiolipin (CL) is an important component of the inner mitochondrial membrane where it constitutes about 20% of the total lipid composition. It is essential for the optimal function of numerous enzymes that are involved in mitochondrial energy metabolism (Wikipedia). Cardiolipin biosynthesis occurs mainly in the mitochondria, but there also exists an alternative synthesis route for CDP-diacylglycerol that takes place in the endoplasmic reticulum. This second route may supplement this pathway. All membrane-localized enzymes are coloured dark green in the image. First, dihydroxyacetone phosphate (or glycerone phosphate) from glycolysis is used by the cytosolic enzyme glycerol-3-phosphate dehydrogenase [NAD(+)] to synthesize sn-glycerol 3-phosphate. Second, the mitochondrial outer membrane enzyme glycerol-3-phosphate acyltransferase esterifies an acyl-group to the sn-1 position of sn-glycerol 3-phosphate to form 1-acyl-sn-glycerol 3-phosphate (lysophosphatidic acid or LPA). Third, the enzyme 1-acyl-sn-glycerol-3-phosphate acyltransferase converts LPA into phosphatidic acid (PA or 1,2-diacyl-sn-glycerol 3-phosphate) by esterifying an acyl-group to the sn-2 position of the glycerol backbone. PA is then transferred to the inner mitochondrial membrane to continue cardiolipin synthesis. Fourth, magnesium-dependent phosphatidate cytidylyltransferase catalyzes the conversion of PA into CDP-diacylglycerol. Fifth, CDP-diacylglycerol--glycerol-3-phosphate 3-phosphatidyltransferase synthesizes phosphatidylglycerophosphate (PGP). Sixth, phosphatidylglycerophosphatase and protein-tyrosine phosphatase dephosphorylates PGP to form phosphatidylglycerol (PG). Last, cardiolipin synthase catalyzes the synthesis of cardiolipin by transferring a phosphatidyl group from a second CDP-diacylglycerol to PG. It requires a divalent metal cation cofactor.

Reactions
1. NADH + Dihydroxyacetone phosphate + Hydrogen Ion => NAD + Glycerol 3-phosphate; enzyme: Glycerol-3-phosphate dehydrogenase [NAD(+)], cytoplasmic (Gpd1l)
2. Palmitoleyl-CoA + Glycerol 3-phosphate => Coenzyme A + LPA(16:1(9Z)/0:0); enzyme: Glycerol-3-phosphate acyltransferase 2, mitochondrial (Gpat2)
3. LPA(16:1(9Z)/0:0) + Arachidonyl-CoA => Coenzyme A + PA(16:1(9Z)/20:4(5Z,8Z,11Z,14Z)); enzyme: 1-acylglycerol-3-phosphate O-acyltransferase 1
4. Transport: PA(16:1(9Z)/20:4(5Z,8Z,11Z,14Z)) [Mitochondrial Outer Membrane] => PA(16:1(9Z)/20:4(5Z,8Z,11Z,14Z)) [Mitochondrial Inner Membrane]
5. Cytidine triphosphate + PA(16:1(9Z)/20:4(5Z,8Z,11Z,14Z)) => Pyrophosphate + CDP-DG(16:1(9Z)/20:4(5Z,8Z,11Z,14Z)); enzyme: Phosphatidate cytidylyltransferase (Cds2); EC 2.7.7.41
6. CDP-DG(16:1(9Z)/20:4(5Z,8Z,11Z,14Z)) + Glycerol 3-phosphate => Cytidine monophosphate + PGP(16:1(9Z)/20:4(5Z,8Z,11Z,14Z)); enzyme: CDP-diacylglycerol--glycerol-3-phosphate 3-phosphatidyltransferase (Pgs1); EC 2.7.8.5
7. Water + PGP(16:1(9Z)/20:4(5Z,8Z,11Z,14Z)) => Phosphate + PG(16:1(9Z)/20:4(5Z,8Z,11Z,14Z)); enzyme: Phosphatidylglycerophosphatase and protein-tyrosine phosphatase 1 (Ptpmt1)
8. CDP-DG(16:1(9Z)/20:4(5Z,8Z,11Z,14Z)) + PG(16:1(9Z)/20:4(5Z,8Z,11Z,14Z)) => CL(16:1(9Z)/20:4(5Z,8Z,11Z,14Z)/16:1(9Z)/20:4(5Z,8Z,11Z,14Z)) + Cytidine monophosphate; enzyme: Cardiolipin synthase (CMP-forming) (Crls1)

Linked pathways
Glycolysis via Dihydroxyacetone phosphate

Proteins
Phosphatidate cytidylyltransferase (Cds2, G3V8W2); Phosphatidylglycerophosphatase and protein-tyrosine phosphatase 1 (Ptpmt1, G3V7B6); CDP-diacylglycerol--glycerol-3-phosphate 3-phosphatidyltransferase (Pgs1, D4A5W8); Cardiolipin synthase (CMP-forming) (Crls1, Q5U2V5); Glycerol-3-phosphate dehydrogenase [NAD(+)] (Gpd1l, D3ZAP9); Glycerol-3-phosphate acyltransferase 2, mitochondrial (Gpat2, D3ZI76); 1-acylglycerol-3-phosphate O-acyltransferase 1

Metabolites
Arachidonyl-CoA; CDP-DG(16:1(9Z)/20:4(5Z,8Z,11Z,14Z)); CL(16:1(9Z)/20:4(5Z,8Z,11Z,14Z)/16:1(9Z)/20:4(5Z,8Z,11Z,14Z)); Coenzyme A; Cytidine monophosphate; Cytidine triphosphate; Dihydroxyacetone phosphate; Glycerol 3-phosphate; Hydrogen Ion; LPA(16:1(9Z)/0:0); NAD; NADH; PA(16:1(9Z)/20:4(5Z,8Z,11Z,14Z)); PG(16:1(9Z)/20:4(5Z,8Z,11Z,14Z)); PGP(16:1(9Z)/20:4(5Z,8Z,11Z,14Z)); Palmitoleyl-CoA; Phosphate; Pyrophosphate; Water